Cardiolipin Biosynthesis CL(8:0/8:0/12:0/19:0) (SMP0345466)

Organism: Mus musculus
Category: Metabolite Pathway / Metabolic

Description
Cardiolipin (CL) is an important component of the inner mitochondrial membrane where it constitutes about 20% of the total lipid composition. It is essential for the optimal function of numerous enzymes that are involved in mitochondrial energy metabolism (Wikipedia). Cardiolipin biosynthesis occurs mainly in the mitochondria, but there also exists an alternative synthesis route for CDP-diacylglycerol that takes place in the endoplasmic reticulum. This second route may supplement this pathway. All membrane-localized enzymes are coloured dark green in the image. First, dihydroxyacetone phosphate (or glycerone phosphate) from glycolysis is used by the cytosolic enzyme glycerol-3-phosphate dehydrogenase [NAD(+)] to synthesize sn-glycerol 3-phosphate. Second, the mitochondrial outer membrane enzyme glycerol-3-phosphate acyltransferase esterifies an acyl-group to the sn-1 position of sn-glycerol 3-phosphate to form 1-acyl-sn-glycerol 3-phosphate (lysophosphatidic acid or LPA). Third, the enzyme 1-acyl-sn-glycerol-3-phosphate acyltransferase converts LPA into phosphatidic acid (PA or 1,2-diacyl-sn-glycerol 3-phosphate) by esterifying an acyl-group to the sn-2 position of the glycerol backbone. PA is then transferred to the inner mitochondrial membrane to continue cardiolipin synthesis. Fourth, magnesium-dependent phosphatidate cytidylyltransferase catalyzes the conversion of PA into CDP-diacylglycerol. Fifth, CDP-diacylglycerol--glycerol-3-phosphate 3-phosphatidyltransferase synthesizes phosphatidylglycerophosphate (PGP). Sixth, phosphatidylglycerophosphatase and protein-tyrosine phosphatase dephosphorylates PGP to form phosphatidylglycerol (PG). Last, cardiolipin synthase catalyzes the synthesis of cardiolipin by transferring a phosphatidyl group from a second CDP-diacylglycerol to PG. It requires a divalent metal cation cofactor.

References
PMID 3027100, PMID 3755721, PMID 3015943, PMID 1721057, PMID 16682971, PMID 16141072